Biosynthesis of amino acids - Arthrobacter sp. PAMC25284
KEGG pathway artc01230
Organism: Arthrobacter sp. PAMC25284 (Prokaryotes > Bacteria > Actinomycetota > Arthrobacter)
Projected from a reference pathway through KEGG orthologs, so not all of it need apply to this organism.
Only part of this genome's gene assignments is listed here.
Class: Pathway map

This map presents a modular architecture of the biosynthesis pathways of twenty amino acids, which may be viewed as consisting of the core part and its extensions. The core part is the KEGG module for conversion of three-carbon compounds from glyceraldehyde-3P to pyruvate, together with the pathways around serine and glycine. This KEGG module is the most conserved one in the KEGG MODULE database and is found in almost all the completely sequenced genomes. The extensions are the pathways containing the reaction modules RM001, RM033, RM032, and RM002 for biosynthesis of branched-chain amino acids (left) and basic amino acids (bottom), and the pathways for biosynthesis of histidine and aromatic amino acids (top right). It is interesting to note that the so-called essential amino acids that cannot be synthesized in human and other organisms generally appear in these extensions. Furthermore, the bottom extension of basic amino acids appears to be most divergent containing multiple pathways for lysine biosynthesis and multiple gene sets for arginine biosynthesis.

Valine/isoleucine biosynthesis, pyruvate => valine / 2-oxobutanoate => isoleucine (module M00019, complete in this genome):
1. Pyruvate => (S)-2-Acetolactate. (S)-2-Acetolactate + CO2 <=> 2 Pyruvate (R00226, EC 2.2.1.6). Catalysed by acetolactate synthase I/III small subunit: ilvN (KY499_17910).
2. (S)-2-Acetolactate <=> 3-Hydroxy-3-methyl-2-oxobutanoic acid (R05071, EC 1.1.1.86). Catalysed by ketol-acid reductoisomerase: ilvC (KY499_17915).
3. 3-Hydroxy-3-methyl-2-oxobutanoic acid => (R)-2,3-Dihydroxy-3-methylbutanoate. (R)-2,3-Dihydroxy-3-methylbutanoate + NADP+ <=> 3-Hydroxy-3-methyl-2-oxobutanoic acid + NADPH + H+ (R04440, EC 1.1.1.86). Catalysed by ketol-acid reductoisomerase: ilvC.
- Alternative to steps 2-3: (S)-2-Acetolactate => (R)-2,3-Dihydroxy-3-methylbutanoate. (R)-2,3-Dihydroxy-3-methylbutanoate + NADP+ <=> (S)-2-Acetolactate + NADPH + H+ (R04439, EC 1.1.1.86). Catalysed by ketol-acid reductoisomerase: ilvC.
4. (R)-2,3-Dihydroxy-3-methylbutanoate => 3-Methyl-2-oxobutanoic acid. (R)-2,3-Dihydroxy-3-methylbutanoate <=> 3-Methyl-2-oxobutanoic acid + H2O (R04441, EC 4.2.1.9). Catalysed by dihydroxy-acid dehydratase: ilvD (KY499_17900).
5. 3-Methyl-2-oxobutanoic acid <=> L-Valine. Reaction R01214.
6. New starting compound: 2-Oxobutanoate => (S)-2-Aceto-2-hydroxybutanoate. Pyruvate + 2-Oxobutanoate <=> (S)-2-Aceto-2-hydroxybutanoate + CO2 (R08648, EC 2.2.1.6). Catalysed by acetolactate synthase I/III small subunit: ilvN.
7. (S)-2-Aceto-2-hydroxybutanoate <=> (R)-3-Hydroxy-3-methyl-2-oxopentanoate (R05069, EC 1.1.1.86). Catalysed by ketol-acid reductoisomerase: ilvC.
8. (R)-3-Hydroxy-3-methyl-2-oxopentanoate => (R)-2,3-Dihydroxy-3-methylpentanoate. (R)-2,3-Dihydroxy-3-methylpentanoate + NADP+ <=> (R)-3-Hydroxy-3-methyl-2-oxopentanoate + NADPH + H+ (R05068, EC 1.1.1.86). Catalysed by ketol-acid reductoisomerase: ilvC.
9. (R)-2,3-Dihydroxy-3-methylpentanoate => (S)-3-Methyl-2-oxopentanoic acid. (R)-2,3-Dihydroxy-3-methylpentanoate <=> (S)-3-Methyl-2-oxopentanoic acid + H2O (R05070, EC 4.2.1.9). Catalysed by dihydroxy-acid dehydratase: ilvD.
10. (S)-3-Methyl-2-oxopentanoic acid <=> L-Isoleucine. Reaction R02199.

Pentose phosphate pathway, non-oxidative phase, fructose-6P => ribose-5P (module M00007, complete in this genome):
1. D-Fructose 6-phosphate + D-Glyceraldehyde 3-phosphate <=> D-Erythrose 4-phosphate + D-Xylulose 5-phosphate (R01067, EC 2.2.1.1). Catalysed by transketolase: tkt (KY499_13860).
2. D-Erythrose 4-phosphate + D-Fructose 6-phosphate <=> Sedoheptulose 7-phosphate + D-Glyceraldehyde 3-phosphate. Sedoheptulose 7-phosphate + D-Glyceraldehyde 3-phosphate <=> D-Erythrose 4-phosphate + D-Fructose 6-phosphate (R08575, EC 2.2.1.2). Catalysed by transaldolase: tal (KY499_02435), tal (KY499_13865).
3. Sedoheptulose 7-phosphate + D-Glyceraldehyde 3-phosphate <=> D-Ribose 5-phosphate + D-Xylulose 5-phosphate (R01641, EC 2.2.1.1). Catalysed by transketolase: tkt.
4. D-Xylulose 5-phosphate <=> D-Ribulose 5-phosphate. D-Ribulose 5-phosphate <=> D-Xylulose 5-phosphate (R01529, EC 5.1.3.1). Catalysed by ribulose-phosphate 3-epimerase: rpe (KY499_04315), rpe (KY499_13870).
5. D-Ribulose 5-phosphate <=> D-Ribose 5-phosphate. D-Ribose 5-phosphate <=> D-Ribulose 5-phosphate (R01056, EC 5.3.1.6). Catalysed by ribose 5-phosphate isomerase B: KY499_00845, KY499_13875.

Lysine biosynthesis, succinyl-DAP pathway, aspartate => lysine (module M00016, complete in this genome):
1. L-Aspartate => 4-Phospho-L-aspartate. Reaction R00480.
2. 4-Phospho-L-aspartate => L-Aspartate 4-semialdehyde. L-Aspartate 4-semialdehyde + Orthophosphate + NADP+ <=> 4-Phospho-L-aspartate + NADPH + H+ (R02291, EC 1.2.1.11). Catalysed by aspartate-semialdehyde dehydrogenase: asd (KY499_15345).
3. L-Aspartate 4-semialdehyde => (2S,4S)-4-Hydroxy-2,3,4,5-tetrahydrodipicolinate. Reaction R10147.
4. (2S,4S)-4-Hydroxy-2,3,4,5-tetrahydrodipicolinate => 2,3,4,5-Tetrahydrodipicolinate. 2,3,4,5-Tetrahydrodipicolinate + NAD+ + H2O <=> (2S,4S)-4-Hydroxy-2,3,4,5-tetrahydrodipicolinate + NADH + H+ (R04198, EC 1.17.1.8). Catalysed by 4-hydroxy-tetrahydrodipicolinate reductase: dapB (KY499_05690). Alternatively: 2,3,4,5-Tetrahydrodipicolinate + NADP+ + H2O <=> (2S,4S)-4-Hydroxy-2,3,4,5-tetrahydrodipicolinate + NADPH + H+ (R04199, EC 1.17.1.8). Catalysed by 4-hydroxy-tetrahydrodipicolinate reductase: dapB.
5. 2,3,4,5-Tetrahydrodipicolinate => N-Succinyl-2-L-amino-6-oxoheptanedioate. Succinyl-CoA + 2,3,4,5-Tetrahydrodipicolinate + H2O <=> CoA + N-Succinyl-2-L-amino-6-oxoheptanedioate (R04365, EC 2.3.1.117). Catalysed by 2,3,4,5-tetrahydropyridine-2,6-dicarboxylate N-succinyltransferase: dapD (KY499_16385).
6. N-Succinyl-2-L-amino-6-oxoheptanedioate => N-Succinyl-LL-2,6-diaminoheptanedioate. Reaction R04475.
7. N-Succinyl-LL-2,6-diaminoheptanedioate => LL-2,6-Diaminoheptanedioate. Reaction R02734.
8. LL-2,6-Diaminoheptanedioate <=> meso-2,6-Diaminoheptanedioate (R02735, EC 5.1.1.7). Catalysed by diaminopimelate epimerase: dapF (KY499_05600).
9. meso-2,6-Diaminoheptanedioate => L-Lysine. Reaction R00451.

Cysteine biosynthesis, serine => cysteine (module M00021, complete in this genome):
1. L-Serine => O-Acetyl-L-serine. L-Serine + Acetyl-CoA <=> O-Acetyl-L-serine + CoA (R00586, EC 2.3.1.30). Catalysed by serine O-acetyltransferase: cysE (KY499_00660).
2. O-Acetyl-L-serine + Hydrogen sulfide => L-Cysteine. O-Acetyl-L-serine + Hydrogen sulfide <=> L-Cysteine + Acetate (R00897, EC 2.5.1.47). Catalysed by cysteine synthase: cysK (KY499_00665), KY499_17335.

Formaldehyde assimilation, ribulose monophosphate pathway (module M00345, complete in this genome):
1. D-Ribulose 5-phosphate + Formaldehyde <=> D-arabino-Hex-3-ulose 6-phosphate (R05338, EC 4.1.2.43). Catalysed by 3-hexulose-6-phosphate synthase: hxlA (KY499_13770), hxlA (KY499_13835).
2. D-arabino-Hex-3-ulose 6-phosphate <=> D-Fructose 6-phosphate (R05339, EC 5.3.1.27). Catalysed by 6-phospho-3-hexuloisomerase: hxlB (KY499_13830).
3. D-Fructose 6-phosphate <=> D-Fructose 1,6-bisphosphate. Reaction R00756.
4. D-Fructose 1,6-bisphosphate <=> D-Glyceraldehyde 3-phosphate. Reaction R01068.

Threonine biosynthesis, aspartate => homoserine => threonine (module M00018, partly present):
1. L-Aspartate => 4-Phospho-L-aspartate. Reaction R00480.
2. 4-Phospho-L-aspartate => L-Aspartate 4-semialdehyde. Reaction R02291 (asd), as in step 2 of module M00016.
3. L-Aspartate 4-semialdehyde => L-Homoserine. Reaction R01773 or R01775.
4. L-Homoserine => O-Phospho-L-homoserine. ATP + L-Homoserine <=> ADP + O-Phospho-L-homoserine (R01771, EC 2.7.1.39). Catalysed by homoserine kinase: thrB (KY499_17455).
5. O-Phospho-L-homoserine => L-Threonine. O-Phospho-L-homoserine + H2O <=> L-Threonine + Orthophosphate (R01466, EC 4.2.3.1). Catalysed by threonine synthase: thrC (KY499_17450).

Serine biosynthesis, glycerate-3P => serine (module M00020, partly present):
1. 3-Phospho-D-glycerate <=> 3-Phosphonooxypyruvate. Reaction R01513.
2. 3-Phosphonooxypyruvate <=> O-Phospho-L-serine. O-Phospho-L-serine + 2-Oxoglutarate <=> 3-Phosphonooxypyruvate + L-Glutamate (R04173, EC 2.6.1.52). Catalysed by phosphoserine aminotransferase: serC (KY499_08600).
3. O-Phospho-L-serine => L-Serine. O-Phospho-L-serine + H2O <=> L-Serine + Orthophosphate (R00582, EC 3.1.3.3). Catalysed by phosphoserine phosphatase: serB (KY499_02570).

Proline biosynthesis, glutamate => proline (module M00015, partly present):
1. L-Glutamate => L-Glutamyl 5-phosphate. ATP + L-Glutamate <=> ADP + L-Glutamyl 5-phosphate (R00239, EC 2.7.2.11). Catalysed by glutamate 5-kinase: proB (KY499_00985).
2. L-Glutamyl 5-phosphate => L-Glutamate 5-semialdehyde. Reaction R03313.
3. L-Glutamate 5-semialdehyde => (S)-1-Pyrroline-5-carboxylate. L-Glutamate 5-semialdehyde <=> (S)-1-Pyrroline-5-carboxylate + H2O (R03314). Non-enzymatic.
4. (S)-1-Pyrroline-5-carboxylate => L-Proline. L-Proline + NADP+ <=> (S)-1-Pyrroline-5-carboxylate + NADPH + H+ (R01251, EC 1.5.1.2). Catalysed by pyrroline-5-carboxylate reductase: proC (KY499_14370).

Arginine biosynthesis, ornithine => arginine (module M00844, partly present):
1. Carbamoyl phosphate + L-Ornithine => L-Citrulline. Carbamoyl phosphate + L-Ornithine <=> Orthophosphate + L-Citrulline (R01398, EC 2.1.3.3). Catalysed by ornithine carbamoyltransferase: argF (KY499_05400).
2. L-Citrulline + L-Aspartate => N-(L-Arginino)succinate. Reaction R01954.
3. N-(L-Arginino)succinate => L-Arginine + Fumarate. N-(L-Arginino)succinate <=> Fumarate + L-Arginine (R01086, EC 4.3.2.1). Catalysed by argininosuccinate lyase: argH (KY499_05385).

Further reactions:
- L-Homocysteine => L-Methionine. 5-Methyltetrahydrofolate + L-Homocysteine <=> Tetrahydrofolate + L-Methionine (R00946, EC 2.1.1.13). Catalysed by 5-methyltetrahydrofolate--homocysteine methyltransferase: metH (KY499_13400).
- L-Homocysteine => L-Methionine. 5-Methyltetrahydropteroyltri-L-glutamate + L-Homocysteine <=> Tetrahydropteroyltri-L-glutamate + L-Methionine (R04405, EC 2.1.1.14). Catalysed by 5-methyltetrahydropteroyltriglutamate--homocysteine methyltransferase: metE (KY499_01080).
- N-Acetyl-L-glutamate => N-Acetyl-L-glutamate 5-phosphate. ATP + N-Acetyl-L-glutamate <=> ADP + N-Acetyl-L-glutamate 5-phosphate (R02649, EC 2.7.2.8). Catalysed by acetylglutamate kinase: argB (KY499_05410).
- N-Acetyl-L-glutamate 5-phosphate => N-Acetyl-L-glutamate 5-semialdehyde. N-Acetyl-L-glutamate 5-semialdehyde + Orthophosphate + NADP+ <=> N-Acetyl-L-glutamate 5-phosphate + NADPH + H+ (R03443, EC 1.2.1.38). Catalysed by N-acetyl-gamma-glutamyl-phosphate reductase: argC (KY499_05420).
- 2-Dehydro-3-deoxy-D-arabino-heptonate 7-phosphate => 3-Dehydroquinate. 2-Dehydro-3-deoxy-D-arabino-heptonate 7-phosphate <=> 3-Dehydroquinate + Orthophosphate (R03083, EC 4.2.3.4). Catalysed by 3-dehydroquinate synthase: aroB (KY499_01720).
- 3-Dehydroquinate => 3-Dehydroshikimate. 3-Dehydroquinate <=> 3-Dehydroshikimate + H2O (R03084, EC 4.2.1.10). Catalysed by 3-dehydroquinate dehydratase II: aroQ (KY499_14235).
- Shikimate 3-phosphate => 5-O-(1-Carboxyvinyl)-3-phosphoshikimate. Phosphoenolpyruvate + Shikimate 3-phosphate <=> Orthophosphate + 5-O-(1-Carboxyvinyl)-3-phosphoshikimate (R03460, EC 2.5.1.19). Catalysed by 3-phosphoshikimate 1-carboxyvinyltransferase: aroA (KY499_17255).
- 5-O-(1-Carboxyvinyl)-3-phosphoshikimate => Chorismate. 5-O-(1-Carboxyvinyl)-3-phosphoshikimate <=> Chorismate + Orthophosphate (R01714, EC 4.2.3.5). Catalysed by chorismate synthase: aroC (KY499_01710).
- D-Glyceraldehyde 3-phosphate <=> 3-Phospho-D-glyceroyl phosphate. D-Glyceraldehyde 3-phosphate + Orthophosphate + NAD+ <=> 3-Phospho-D-glyceroyl phosphate + NADH + H+ (R01061, EC 1.2.1.12). Catalysed by glyceraldehyde 3-phosphate dehydrogenase (phosphorylating): KY499_00695.
- 2-Phospho-D-glycerate <=> Phosphoenolpyruvate. 2-Phospho-D-glycerate <=> Phosphoenolpyruvate + H2O (R00658, EC 4.2.1.11). Catalysed by enolase 1/2/3: eno (KY499_07080).
- Phosphoenolpyruvate => Pyruvate. ATP + Pyruvate <=> ADP + Phosphoenolpyruvate (R00200, EC 2.7.1.40). Catalysed by pyruvate kinase: pyk (KY499_04215).
- L-Methionine => S-Adenosyl-L-methionine. Orthophosphate + Diphosphate + S-Adenosyl-L-methionine <=> ATP + L-Methionine + H2O (R00177, EC 2.5.1.6). Catalysed by S-adenosylmethionine synthetase: metK (KY499_01800).
- Indoleglycerol phosphate => L-Tryptophan. L-Serine + Indoleglycerol phosphate <=> L-Tryptophan + D-Glyceraldehyde 3-phosphate + H2O (R02722, EC 4.2.1.20). Catalysed by tryptophan synthase alpha chain: trpA (KY499_04235).
- (R)-2-Methylmalate => 2-Methylmaleate. (R)-2-Methylmalate <=> 2-Methylmaleate + H2O (R03896, EC 4.2.1.35). Catalysed by 3-isopropylmalate/(R)-2-methylmalate dehydratase large subunit: leuC (KY499_00110); 3-isopropylmalate/(R)-2-methylmalate dehydratase small subunit: leuD (KY499_00115).
- 2-Methylmaleate => D-erythro-3-Methylmalate. 2-Methylmaleate + H2O <=> D-erythro-3-Methylmalate (R03898, EC 4.2.1.35). Catalysed by 3-isopropylmalate/(R)-2-methylmalate dehydratase large subunit: leuC; 3-isopropylmalate/(R)-2-methylmalate dehydratase small subunit: leuD.
- Prephenate => Phenylpyruvate. Prephenate <=> Phenylpyruvate + H2O + CO2 (R01373, EC 4.2.1.51). Catalysed by prephenate dehydratase: pheA (KY499_11170).
- L-Arogenate => L-Phenylalanine. L-Arogenate <=> L-Phenylalanine + H2O + CO2 (R00691, EC 4.2.1.51). Catalysed by prephenate dehydratase: pheA.
- 5-Phospho-alpha-D-ribose 1-diphosphate => 1-(5-Phospho-D-ribosyl)-ATP. 1-(5-Phospho-D-ribosyl)-ATP + Diphosphate <=> ATP + 5-Phospho-alpha-D-ribose 1-diphosphate (R01071, EC 2.4.2.17). Catalysed by ATP phosphoribosyltransferase: hisG (KY499_04280).
- Phosphoribosyl-AMP => 5-(5-Phospho-D-ribosylaminoformimino)-1-(5-phosphoribosyl)-imidazole-4-carboxamide. Phosphoribosyl-AMP + H2O <=> 5-(5-Phospho-D-ribosylaminoformimino)-1-(5-phosphoribosyl)-imidazole-4-carboxamide (R04037, EC 3.5.4.19). Catalysed by phosphoribosyl-AMP cyclohydrolase: hisI (KY499_04265).
- N-(5'-Phospho-D-1'-ribulosylformimino)-5-amino-1-(5''-phospho-D-ribosyl)-4-imidazolecarboxamide => D-erythro-1-(Imidazol-4-yl)glycerol 3-phosphate. N-(5'-Phospho-D-1'-ribulosylformimino)-5-amino-1-(5''-phospho-D-ribosyl)-4-imidazolecarboxamide + L-Glutamine <=> D-erythro-1-(Imidazol-4-yl)glycerol 3-phosphate + 1-(5'-Phosphoribosyl)-5-amino-4-imidazolecarboxamide + L-Glutamate (R04558, EC 4.3.2.10). Catalysed by imidazole glycerol-phosphate synthase subunit HisF: hisF (KY499_04275); imidazole glycerol-phosphate synthase subunit HisH: hisH (KY499_05560).
- L-Histidinol phosphate => L-Histidinol. L-Histidinol phosphate + H2O <=> L-Histidinol + Orthophosphate (R03013, EC 3.1.3.15). Catalysed by histidinol-phosphatase: hisN (KY499_17245).
- 3-Methyl-2-oxobutanoic acid => alpha-Isopropylmalate. alpha-Isopropylmalate + CoA <=> Acetyl-CoA + 3-Methyl-2-oxobutanoic acid + H2O (R01213, EC 2.3.3.13). Catalysed by 2-isopropylmalate synthase: leuA (KY499_02000).
- alpha-Isopropylmalate => (2R,3S)-3-Isopropylmalate. (2R,3S)-3-Isopropylmalate <=> alpha-Isopropylmalate (R10170, EC 4.2.1.33). Catalysed by 3-isopropylmalate/(R)-2-methylmalate dehydratase large subunit: leuC; 3-isopropylmalate/(R)-2-methylmalate dehydratase small subunit: leuD.
- L-Glutamate => L-Glutamine. ATP + L-Glutamate + Ammonia <=> ADP + Orthophosphate + L-Glutamine (R00253, EC 6.3.1.2). Catalysed by glutamine synthetase: glnA (KY499_04775), glnA (KY499_04845).
- L-Glutamine => L-Glutamate. 2 L-Glutamate + NADP+ <=> L-Glutamine + 2-Oxoglutarate + NADPH + H+ (R00114, EC 1.4.1.13). Catalysed by glutamate synthase (NADPH) large chain: gltB (KY499_04225); glutamate synthase (NADPH) small chain: KY499_04220.
- (S)-1-Pyrroline-5-carboxylate => L-Proline. L-Proline + NAD+ <=> (S)-1-Pyrroline-5-carboxylate + NADH + H+ (R01248, EC 1.5.1.2). Catalysed by pyrroline-5-carboxylate reductase: proC.
- O-Phospho-L-serine => L-Cysteine. O-Phospho-L-serine + Hydrogen sulfide <=> L-Cysteine + Orthophosphate (R07274, EC 2.5.1.47). Catalysed by cysteine synthase: cysK, KY499_17335.
- L-Histidinol => L-Histidine. L-Histidinol + 2 NAD+ + H2O <=> L-Histidine + 2 NADH + 2 H+ (R01158, EC 1.1.1.23). Catalysed by histidinol dehydrogenase: hisD (KY499_04875).

Modules complete in this genome:
- Valine/isoleucine biosynthesis, pyruvate => valine / 2-oxobutanoate => isoleucine (M00019)
- Cysteine biosynthesis, serine => cysteine (M00021)
- Histidine biosynthesis, PRPP => histidine (M00026)
- Ornithine biosynthesis, glutamate => ornithine (M00028)
- Formaldehyde assimilation, ribulose monophosphate pathway (M00345)
- Pentose phosphate pathway, non-oxidative phase, fructose-6P => ribose-5P (M00007)
- Lysine biosynthesis, succinyl-DAP pathway, aspartate => lysine (M00016)
- Leucine biosynthesis, 2-oxoisovalerate => 2-oxoisocaproate (M00432)
